Heme synthesis in Escherichia sp TW09308
Subsystem of AGORA2 Escherichia sp TW09308, a genome-scale metabolic model of Escherichia sp TW09308, version 2.01. It holds 9 reactions and 8 genes.

- Fe2+ + Protoporphyrin -> 2 H+ + Protoheme in the cytosol. Ferrochelatase, Cytosol, encoded by ESM_RS0115130.
- Farnesyl diphosphate + H2O + Protoheme -> Heme O + Diphosphate in the cytosol. Heme O synthase (EC 2.5.1.-), encoded by ESM_RS0115370.
- L-Glutamate 1-semialdehyde <-> 5-Amino-4-oxopentanoate in the cytosol. glutamate-1-semialdehyde aminotransferase (EC 5.4.3.8), encoded by ESM_RS0110640.
- 2 5-Amino-4-oxopentanoate -> 2 H2O + H+ + Porphobilinogen in the cytosol. Porphobilinogen Synthase (EC 4.2.1.24), encoded by ESM_RS0117260.
- H2O + 4 Porphobilinogen -> Hydroxymethylbilane + 4 Ammonium in the cytosol. Hydroxymethylbilane Synthase (EC 2.5.1.61, 4.3.1.8), encoded by ESM_RS0108010.
- Hydroxymethylbilane -> H2O + Uroporphyrinogen III in the cytosol. Uroporphyrinogen-Iii Synthase (EC 4.2.1.75), encoded by ESM_RS0108005.
- 4 H+ + Uroporphyrinogen III -> 4 CO2 + Coproporphyrinogen III in the cytosol. Uroporphyrinogen Decarboxylase (Uroporphyrinogen Iii) (EC 4.1.1.37), encoded by ESM_RS0101650.
- Coproporphyrinogen III + 2 H+ + O2 -> 2 CO2 + 2 H2O + Protoporphyrinogen IX in the cytosol. Coproporphyrinogen Oxidase (O2 Required) (EC 1.3.3.3), encoded by ESM_RS0114730.
- UroporphyrinogenI + 4 H+ -> 4 CO2 + Coproporphyrinogen I in the cytosol. uroporphyrinogen decarboxylase (uroporphyrinogen I) (EC 4.1.1.37), encoded by ESM_RS0101650.

Genes: ESM_RS0114730, ESM_RS0115130, ESM_RS0110640, ESM_RS0115370, ESM_RS0108010, ESM_RS0117260, ESM_RS0108005, ESM_RS0101650